Escherichia coli K12 SEED model (ModelSEED/ProjectNotebooks): Alanine, aspartate and glutamate metabolism
Organism: Escherichia coli K-12
20 reactions and 23 genes.
The model file names no subsystems; reactions are grouped by the subsystem or pathway that their identifiers have in BiGG, VMH, KEGG or MetaCyc, so a group may be only a fragment of its pathway.

1. L-1-Pyrroline-5-carboxylate:NAD+ oxidoreductase (rxn00503), EC 1.5.1.12
   2 H2O + NAD + 1-Pyrroline-5-carboxylate → NADH + L-Glutamate + H+  (cytosol)
   Genes: peg.1002

2. L-Alanine:2-oxoglutarate aminotransferase (rxn00191), EC 2.6.1.2
   2-Oxoglutarate + L-Alanine ⇌ Pyruvate + L-Glutamate  (cytosol)
   Genes: unknown gene

3. L-Aspartate:2-oxoglutarate aminotransferase (rxn00260), EC 2.6.1.1
   2-Oxoglutarate + L-Aspartate ⇌ L-Glutamate + Oxaloacetate  (cytosol)
   Genes: peg.913

4. L-Glutamate:ammonia ligase (ADP-forming) (rxn00187), EC 6.3.1.2
   ATP + NH3 + L-Glutamate → ADP + Phosphate + L-Glutamine + H+  (cytosol)
   Genes: (peg.3790) or (peg.1285)

5. L-aspartate:L-glutamine amido-ligase (AMP-forming) (rxn00416), EC 6.3.5.4
   H2O + ATP + L-Aspartate + L-Glutamine → PPi + AMP + L-Glutamate + L-Asparagine  (cytosol)
   Genes: peg.664

6. L-Glutamate 1-carboxy-lyase (rxn00194), EC 4.1.1.15
   L-Glutamate + H+ → CO2 + GABA  (cytosol)
   Genes: (peg.3450) or (peg.1480)

7. 4-Aminobutanoate:2-oxoglutarate aminotransferase (rxn01204), EC 2.6.1.19
   2-Oxoglutarate + GABA → L-Glutamate + 4-Oxobutanoate  (cytosol)
   Genes: (peg.2623) or (peg.1290)

8. L-Glutamate:NADP+ oxidoreductase (deaminating) (rxn00184), EC 1.4.1.3
   H2O + NADP + L-Glutamate ⇌ NADPH + NH3 + 2-Oxoglutarate + H+  (cytosol)
   Genes: peg.1744

9. L-Glutamate:NADP+ oxidoreductase (transaminating) (rxn00085), EC 1.4.1.13
   NADPH + 2-Oxoglutarate + L-Glutamine + H+ → NADP + 2 L-Glutamate  (cytosol)
   Genes: peg.3155 and peg.3156

10. Succinate-semialdehyde:NAD+ oxidoreductase (rxn00508), EC 1.2.1.16
   H2O + NAD + 4-Oxobutanoate → NADH + Succinate + 2 H+  (cytosol)
   Genes: unknown gene

11. Succinate-semialdehyde:NADP+ oxidoreductase (rxn00509), EC 1.2.1.16
   H2O + NADP + 4-Oxobutanoate → NADPH + Succinate + 2 H+  (cytosol)
   Genes: peg.2622

12. L-Asparagine amidohydrolase (rxn00342), EC 3.5.1.1
   H2O + L-Asparagine → NH3 + L-Aspartate  (cytosol)
   Genes: (peg.1750) or (peg.814)

13. L-Citrulline:L-aspartate ligase (AMP-forming) (rxn01434), EC 6.3.4.5
   ATP + L-Aspartate + Citrulline → PPi + AMP + L-Argininosuccinate  (cytosol)
   Genes: peg.3116

14. N-(L-Argininosuccinate) arginie-lyase (rxn00802), EC 4.3.2.1
   L-Argininosuccinate ⇌ L-Arginine + Fumarate  (cytosol)
   Genes: peg.3880

15. L-Aspartate:ammonia ligase (AMP-forming) (rxn00340), EC 6.3.1.1
   ATP + NH3 + L-Aspartate → PPi + AMP + L-Asparagine  (cytosol)
   Genes: peg.3681

16. L-Asparagine amidohydrolase (rxn00342), EC 3.5.1.1
   H2O + L-Asparagine → NH3 + L-Aspartate  (cytosol)
   Genes: (peg.1750) or (peg.814)

17. L-Aspartate ammonia-lyase (rxn00347), EC 3.5.1.38
   L-Aspartate → NH3 + Fumarate  (cytosol)
   Genes: peg.4050

18. L-Glutamine:D-fructose-6-phosphate aminotransferase (hexose (rxn00555), EC 2.6.1.16
   L-Glutamine + D-fructose-6-phosphate → L-Glutamate + D-Glucosamine phosphate  (cytosol)
   Genes: peg.3666

19. L-Glutamine amidohydrolase (rxn00189), EC 3.5.1.2
   H2O + L-Glutamine → NH3 + L-Glutamate  (cytosol)
   Genes: (peg.1795) or (peg.481) or (peg.1511)

20. L-Glutamine amidohydrolase (rxn00189), EC 3.5.1.2
   H2O + L-Glutamine → NH3 + L-Glutamate  (cytosol)
   Genes: (peg.1795) or (peg.481) or (peg.1511)